One subsystem of AGORA2 Escherichia coli E22, a genome-scale metabolic model of Escherichia coli E22, version 2.01: 4 reactions and 5 genes.

reaction | equation | compartment | EC | gene rule | PMID
Dimethylallyltranstransferase | Dimethylallyl diphosphate + Isopentenyl diphosphate -> Geranyl diphosphate + Diphosphate | cytosol | 2.5.1.1 | (ECE22_RS19430 or WP_001047340.1) and (ECE22_RS18880 or WP_000347235.1) and unknown genes | -
Geranyltranstransferase | Geranyl diphosphate + Isopentenyl diphosphate -> Farnesyl diphosphate + Diphosphate | cytosol | 2.5.1.10 | ((ECE22_RS19430 or WP_001047340.1) and (ECE22_RS18880 or WP_000347235.1) and unknown genes or (WP_000347235.1 or ECE22_RS18880) | -
Farnesyltranstransferase | Farnesyl diphosphate + Isopentenyl diphosphate -> 2-trans,6-trans,10-trans-geranylgeranyl diphosphate(3-) + Diphosphate | cytosol | 2.5.1.29 | ECE22_RS19430 or WP_001047340.1 | -
Farnesyltranstransferase (Trans, Trans, Cis-Geranylgeranyl Diphosphate-Generating) | Farnesyl diphosphate + Isopentenyl diphosphate -> Diphosphate + trans,trans,cis-Geranylgeranyl diphosphate | cytosol | 2.5.1.- | ECE22_RS08385 | -

Subsystem: Cholesterol metabolism